ABC transporters - Rhodococcoides fascians PBTS 2
KEGG pathway rhs02010
Organism: Rhodococcoides fascians PBTS 2 (Prokaryotes > Bacteria > Actinomycetota > Rhodococcoides)
Projected from a reference pathway through KEGG orthologs, so not all of it need apply to this organism.
Class: Environmental Information Processing > Membrane transport

[Interactions and regulation (reference wiring, genes placed by orthology)]
  Sulfate/Thiosulfate is linked to the complex of cysA_2 + cysW_2 + cysT (relation type not given).
  Orthophosphate is linked to the complex of pstB1 + pstA + pstC2 + pstS3 (relation type not given).
  L-Glutamine is linked to the complex of artM + glnP (relation type not given).
  Lipopolysaccharide is linked to the complex of tagH + A3Q41_01298 [wzm] (relation type not given).
  Alkanesulfonate is linked to the complex of ssuB_2 + ssuC_6 + ssuA_3 (relation type not given).
  Fe3+ is linked to the complex of potA/sugC_5/fbpC_2 + phnV_2/phnV_3/cysW_1 + fbpA_4 group (fbpA_4, fbpA_7, A3Q41_02346 [afuA], A3Q41_02368 [afuA]) (relation type not given).
  Molybdate is linked to the complex of modC + modB + modA (relation type not given).
  L-Cystine is linked to the complex of tcyC_1 + tcyB (relation type not given).
  L-Glutamate is linked to the complex of glnQ_2 + artQ_2 + glnM + glnH_2 (relation type not given).
  Maltose/Maltodextrin is linked to sugC_1 group (sugC_1, sugC_2, ugpC, sugC_4) (relation type not given).
  Betaine/Choline/L-Proline is linked to the complex of opuBA/osmV + opuCB_1 group (opuCB_1, opuBB_1, opuBB_2, opuCB_2) + opuCC/osmX/A3Q41_00188 [opuC] (relation type not given).
  Galactose oligosaccharide/Cyclomaltodextrin/Maltodextrin is linked to sugC_1 group (relation type not given).
  L-Valine/L-Leucine/L-Isoleucine is linked to the complex of livF_1/livF_2 + lptB_3/lptB_4 + livH_2/A3Q41_04202 [livM] + livH_3/livH_4 + A3Q41_01973 [livK]/A3Q41_04205 [livK] (relation type not given).
  Melibiose/Raffinose/Isomaltotriose is linked to sugC_1 group (relation type not given).
  Mannitol/D-Sorbitol is linked to the complex of sugC_1 group + sugB_3 + ugpA_2 + A3Q41_01915 [smoE] (relation type not given).
  D-Methionine is linked to the complex of metN + metI + metQ (relation type not given).
  Urea is linked to the complex of lptB_2 + lptB_1 + A3Q41_00629 [urtC] + livH_1 + amiC_1/amiC_2 (relation type not given).
  Sucrose/Maltose/alpha,alpha-Trehalose is linked to sugC_1 group (relation type not given).
  Oligopeptide is linked to the complex of gsiA_2 + oppC + dppB_1 + oppA (relation type not given).
  alpha,alpha-Trehalose/Maltose is linked to the complex of sugB_1/sugB_2 + sugA_1/sugA_2 + lpqY/A3Q41_01599 [thuE] (relation type not given).
  Glutathione is linked to the complex of A3Q41_04878 [gsiA] + A3Q41_04879 [gsiD] + A3Q41_04880 [gsiC] + lpqW (relation type not given).
  Cellobiose is linked to sugC_1 group (relation type not given).
  alpha-1,5-L-Arabinobiose/alpha-1,5-L-Arabinotriose/alpha-1,5-L-Arabinotetraose is linked to sugC_1 group (relation type not given).
  Chitobiose is linked to sugC_1 group (relation type not given).
  Phospholipid is linked to the complex of mkl + mlaE_1 group (mlaE_1, mlaE_2, mlaE_3, mlaE_4) + mlaD group (mlaD, A3Q41_00396 [mlaD], A3Q41_00397 [mlaD], A3Q41_00398 [mlaD], A3Q41_00399 [mlaD], A3Q41_00400 [mlaD], A3Q41_00401 [mlaD], A3Q41_00434 [mlaD], A3Q41_00435 [mlaD], A3Q41_00436 [mlaD], A3Q41_00437 [mlaD], A3Q41_00438 [mlaD], A3Q41_01183 [mlaD], A3Q41_02054 [mlaD]) (relation type not given).
  Manganese is linked to the complex of A3Q41_03669 [mntA] + mntB_2 + A3Q41_03670 [mntC] (relation type not given).
  Coelichelin/Fe-enterobactin is linked to the complex of yfiY_1 group (yfiY_1, yfiY_4, yfmC_1, yfmC_2, yfiY_6, yfmC_3, yhfQ, yfiY_7, yfmC_4, yfmC_5, A3Q41_02523 [desE]) + fepD/yfiZ + yusV_1/yusV_2 + fepG/feuC (relation type not given).
  D-Glucose/D-Mannose is linked to sugC_1 group (relation type not given).
  Adenosine/Inosine/Uridine is linked to the complex of tmpC + A3Q41_00579 [nupC] + rbsA_1 + A3Q41_00580 [nupB] (relation type not given).
  AI-2/D-Ribose/D-Xylose is linked to the complex of rbsA_2 + rbsC_1/alsC + rbsB_1/rbsB_3 (relation type not given).
  D-Galactofuranose is linked to the complex of ytfQ + rbsA_4 + yjfF/ytfT (relation type not given).
  Biotin is linked to the complex of bioN + bioM + bioY (relation type not given).
  D-Fructose is linked to the complex of rbsA_3 + rbsC_2 + rbsB_2 (relation type not given).
  Biotin is linked to the complex of ecfT + bioY (relation type not given).
  sn-Glycerol 3-phosphate is linked to the complex of sugC_3 + araQ + ugpA_1 + ugpB_1 (relation type not given).

[Genes]
  sbpA (A3Q41_04463): Sulfate-binding protein [K23163]
  cysT (A3Q41_04462): Sulfate transport system permease protein CysT [K02046]
  cysW_2 (A3Q41_04461): Sulfate transport system permease protein CysW [K02047]
  cysA_2 (A3Q41_04460): Sulfate/thiosulfate import ATP-binding protein CysA [K02045; EC 7.3.2.3]
  ssuA_3 (A3Q41_04854): Putative aliphatic sulfonates-binding protein [K15553]
  ssuC_6 (A3Q41_04856): Putative aliphatic sulfonates transport permease protein SsuC [K15554]
  ssuB_2 (A3Q41_04855): Aliphatic sulfonates import ATP-binding protein SsuB [K15555; EC 7.6.2.14]
  modA (A3Q41_03662): Molybdate-binding protein [K02020]
  modB (A3Q41_03661): Molybdenum transport system permease protein ModB [K02018]
  modC (A3Q41_03660): Molybdenum import ATP-binding protein ModC [K02017; EC 7.3.2.5]
  fbpA_4 (A3Q41_01230): Iron-utilization periplasmic protein [K02012]
  A3Q41_02346: hypothetical protein [K02012]
  A3Q41_02368: hypothetical protein [K02012]
  fbpA_7 (A3Q41_02538): Fe(3+)-binding periplasmic protein [K02012]
  phnV_2 (A3Q41_01231): Putative 2-aminoethylphosphonate transport system permease protein PhnV [K02011]
  phnV_3 (A3Q41_02366): Putative 2-aminoethylphosphonate transport system permease protein PhnV [K02011]
  cysW_1 (A3Q41_02539): Sulfate transport system permease protein CysW [K02011]
  potA (A3Q41_01232): Spermidine/putrescine import ATP-binding protein PotA [K02010; EC 7.2.2.7]
  sugC_5 (A3Q41_02367): Trehalose import ATP-binding protein SugC [K02010; EC 7.2.2.7]
  fbpC_2 (A3Q41_02540): Fe(3+) ions import ATP-binding protein FbpC [K02010; EC 7.2.2.7]
  A3Q41_00188: hypothetical protein [K05845]
  opuCC (A3Q41_00189): Glycine betaine/carnitine/choline-binding protein OpuCC [K05845]
  osmX (A3Q41_04370): Osmoprotectant-binding protein OsmX [K05845]
  opuCB_1 (A3Q41_00191): Glycine betaine/carnitine/choline transport system permease protein OpuCB [K05846]
  opuBB_1 (A3Q41_00192): Choline transport system permease protein OpuBB [K05846]
  opuBB_2 (A3Q41_04367): Choline transport system permease protein OpuBB [K05846]
  opuCB_2 (A3Q41_04369): Glycine betaine/carnitine/choline transport system permease protein OpuCB [K05846]
  opuBA (A3Q41_00190): Choline transport ATP-binding protein OpuBA [K05847; EC 7.6.2.9]
  osmV (A3Q41_04368): Osmoprotectant import ATP-binding protein OsmV [K05847; EC 7.6.2.9]
  sugC_1 (A3Q41_00202): Trehalose import ATP-binding protein SugC [K10112; EC 7.5.2.-]
  sugC_2 (A3Q41_01005): Trehalose import ATP-binding protein SugC [K10112; EC 7.5.2.-]
  ugpC (A3Q41_01909): sn-glycerol-3-phosphate import ATP-binding protein UgpC [K10112; EC 7.5.2.-]
  sugC_4 (A3Q41_01918): Trehalose import ATP-binding protein SugC [K10112; EC 7.5.2.-]
  A3Q41_01915: putative ABC transporter-binding protein [K10227]
  ugpA_2 (A3Q41_01916): sn-glycerol-3-phosphate transport system permease protein UgpA [K10228]
  sugB_3 (A3Q41_01917): Trehalose transport system permease protein SugB [K10229]
  lpqY (A3Q41_00205): Trehalose-binding lipoprotein LpqY [K10236]
  A3Q41_01599: putative ABC transporter-binding protein [K10236]
  sugA_1 (A3Q41_00204): Trehalose transport system permease protein SugA [K10237]
  sugA_2 (A3Q41_01600): Trehalose transport system permease protein SugA [K10237]
  sugB_1 (A3Q41_00203): Trehalose transport system permease protein SugB [K10238]
  sugB_2 (A3Q41_01601): Trehalose transport system permease protein SugB [K10238]
  chvE (A3Q41_02494): Multiple sugar-binding periplasmic receptor ChvE [K10546]
  xylH (A3Q41_02492): Xylose transport system permease protein XylH [K10547]
  xylG_1 (A3Q41_02493): Xylose import ATP-binding protein XylG [K10548; EC 7.5.2.-]
  A3Q41_00396: hypothetical protein [K02067]
  A3Q41_00397: hypothetical protein [K02067]
  A3Q41_00398: hypothetical protein [K02067]
  A3Q41_00399: hypothetical protein [K02067]
  A3Q41_00400: hypothetical protein [K02067]
  A3Q41_00401: hypothetical protein [K02067]
  mlaD (A3Q41_00433): putative phospholipid ABC transporter-binding protein MlaD [K02067]
  A3Q41_00434: hypothetical protein [K02067]
  A3Q41_00435: hypothetical protein [K02067]
  A3Q41_00436: hypothetical protein [K02067]
  A3Q41_00437: hypothetical protein [K02067]
  A3Q41_00438: hypothetical protein [K02067]
  A3Q41_01183: hypothetical protein [K02067]
  A3Q41_02054: hypothetical protein [K02067]
  mlaE_1 (A3Q41_00402): putative phospholipid ABC transporter permease protein MlaE [K02066]
  mlaE_2 (A3Q41_00403): putative phospholipid ABC transporter permease protein MlaE [K02066]
  mlaE_3 (A3Q41_00439): putative phospholipid ABC transporter permease protein MlaE [K02066]
  mlaE_4 (A3Q41_00440): putative phospholipid ABC transporter permease protein MlaE [K02066]
  mkl (A3Q41_00404): putative ribonucleotide transport ATP-binding protein mkl [K02065]
  tmpC (A3Q41_00582): Membrane lipoprotein TmpC [K07335]
  A3Q41_00580: hypothetical protein [K23535]
  A3Q41_00579: hypothetical protein [K23536]
  rbsA_1 (A3Q41_00581): Ribose import ATP-binding protein RbsA [K23537]
  rbsB_1 (A3Q41_02028): D-ribose-binding periplasmic protein [K10439]
  rbsB_3 (A3Q41_04721): D-ribose-binding periplasmic protein [K10439]
  rbsC_1 (A3Q41_02026): Ribose transport system permease protein RbsC [K10440]
  alsC (A3Q41_04722): D-allose transport system permease protein AlsC [K10440]
  rbsA_2 (A3Q41_02027): Ribose import ATP-binding protein RbsA [K10441; EC 7.5.2.7]
  ytfQ (A3Q41_02988): ABC transporter periplasmic-binding protein YtfQ [K23508]
  yjfF (A3Q41_02985): Inner membrane ABC transporter permease protein YjfF [K23509]
  ytfT (A3Q41_02986): Inner membrane ABC transporter permease protein YtfT [K23509]
  rbsA_4 (A3Q41_02987): Ribose import ATP-binding protein RbsA [K10820; EC 7.5.2.9]
  rbsB_2 (A3Q41_02432): D-ribose-binding periplasmic protein [K10552]
  rbsC_2 (A3Q41_02433): Ribose transport system permease protein RbsC [K10553]
  rbsA_3 (A3Q41_02434): Ribose import ATP-binding protein RbsA [K10554]
  ugpB_1 (A3Q41_01848): sn-glycerol-3-phosphate-binding periplasmic protein UgpB [K05813]
  ugpA_1 (A3Q41_01846): sn-glycerol-3-phosphate transport system permease protein UgpA [K05814]
  araQ (A3Q41_01847): L-arabinose transport system permease protein AraQ [K05815]
  sugC_3 (A3Q41_01849): Trehalose import ATP-binding protein SugC [K05816; EC 7.6.2.10]
  pstS3 (A3Q41_02587): Phosphate-binding protein PstS 3 [K02040]
  pstC2 (A3Q41_02588): Phosphate transport system permease protein PstC 2 [K02037]
  pstA (A3Q41_02589): Phosphate transport system permease protein PstA [K02038]
  pstB1 (A3Q41_02590): Phosphate import ATP-binding protein PstB 1 [K02036; EC 7.3.2.1]
  glnP (A3Q41_00212): Glutamine transport system permease protein GlnP [K10036, K10037]
  artM (A3Q41_00213): Arginine transport ATP-binding protein ArtM [K10038; EC 7.4.2.1]
  glnH_2 (A3Q41_03741): ABC transporter glutamine-binding protein GlnH [K10005]
  glnM (A3Q41_03740): putative glutamine ABC transporter permease protein GlnM [K10006]
  artQ_2 (A3Q41_03739): Arginine transport system permease protein ArtQ [K10007]
  glnQ_2 (A3Q41_03742): Glutamine transport ATP-binding protein GlnQ [K10008; EC 7.4.2.1]
  tcyB (A3Q41_00156): L-cystine transport system permease protein TcyB [K02424, K10009]
  tcyC_1 (A3Q41_00157): L-cystine import ATP-binding protein TcyC [K10010; EC 7.4.2.1]
  A3Q41_01973: hypothetical protein [K01999]
  A3Q41_04205: hypothetical protein [K01999]
  livH_3 (A3Q41_01975): High-affinity branched-chain amino acid transport system permease protein LivH [K01997]
  livH_4 (A3Q41_04201): High-affinity branched-chain amino acid transport system permease protein LivH [K01997]
  livH_2 (A3Q41_01974): High-affinity branched-chain amino acid transport system permease protein LivH [K01998]
  A3Q41_04202: hypothetical protein [K01998]
  lptB_3 (A3Q41_01977): Lipopolysaccharide export system ATP-binding protein LptB [K01995]
  lptB_4 (A3Q41_04203): Lipopolysaccharide export system ATP-binding protein LptB [K01995]
  livF_1 (A3Q41_01976): High-affinity branched-chain amino acid transport ATP-binding protein LivF [K01996]
  livF_2 (A3Q41_04204): High-affinity branched-chain amino acid transport ATP-binding protein LivF [K01996]
  metQ (A3Q41_04399): Methionine-binding lipoprotein MetQ [K02073]
  metI (A3Q41_04400): D-methionine transport system permease protein MetI [K02072]
  metN (A3Q41_04401): Methionine import ATP-binding protein MetN [K02071]
  amiC_1 (A3Q41_00627): Aliphatic amidase expression-regulating protein [K11959]
  amiC_2 (A3Q41_01961): Aliphatic amidase expression-regulating protein [K11959]
  livH_1 (A3Q41_00628): High-affinity branched-chain amino acid transport system permease protein LivH [K11960]
  A3Q41_00629: hypothetical protein [K11961]
  lptB_1 (A3Q41_00630): Lipopolysaccharide export system ATP-binding protein LptB [K11962]
  lptB_2 (A3Q41_00631): Lipopolysaccharide export system ATP-binding protein LptB [K11963]
  oppA (A3Q41_00965): Oligopeptide-binding protein OppA [K15580]
  dppB_1 (A3Q41_00964): Dipeptide transport system permease protein DppB [K15581]
  oppC (A3Q41_00963): Oligopeptide transport system permease protein OppC [K15582]
  gsiA_2 (A3Q41_00962): Glutathione import ATP-binding protein GsiA [K10823, K15583]
  lpqW (A3Q41_04877): putative monoacyl phosphatidylinositol tetramannoside-binding protein LpqW [K13889]
  A3Q41_04880: Putative peptide transport permease protein [K13890]
  A3Q41_04879: Putative peptide transport permease protein [K13891]
  A3Q41_04878: putative ABC transporter ATP-binding protein [K13892]
  A3Q41_02523: hypothetical protein [K25287]
  yfiY_1 (A3Q41_00139): putative siderophore-binding lipoprotein YfiY [K25286]
  yfiY_4 (A3Q41_00633): putative siderophore-binding lipoprotein YfiY [K25286]
  yfmC_1 (A3Q41_00901): Fe(3+)-citrate-binding protein YfmC [K25286]
  yfmC_2 (A3Q41_01802): Fe(3+)-citrate-binding protein YfmC [K25286]
  yfiY_6 (A3Q41_02097): putative siderophore-binding lipoprotein YfiY [K25286]
  yfmC_3 (A3Q41_02158): Fe(3+)-citrate-binding protein YfmC [K25286]
  yhfQ (A3Q41_02528): Putative ABC transporter substrate-binding lipoprotein YhfQ [K25286]
  yfiY_7 (A3Q41_02611): putative siderophore-binding lipoprotein YfiY [K25286]
  yfmC_4 (A3Q41_03804): Fe(3+)-citrate-binding protein YfmC [K25286]
  yfmC_5 (A3Q41_04440): Fe(3+)-citrate-binding protein YfmC [K25286]
  fepD (A3Q41_02533): Ferric enterobactin transport system permease protein FepD [K23186]
  yfiZ (A3Q41_04070): putative siderophore transport system permease protein YfiZ [K23186]
  fepG (A3Q41_02534): Ferric enterobactin transport system permease protein FepG [K23187]
  feuC (A3Q41_04071): Iron-uptake system permease protein FeuC [K23187]
  yusV_1 (A3Q41_02535): putative siderophore transport system ATP-binding protein YusV [K23188; EC 7.2.2.17, 7.2.2.-]
  yusV_2 (A3Q41_04072): putative siderophore transport system ATP-binding protein YusV [K23188; EC 7.2.2.17, 7.2.2.-]
  A3Q41_03670: putative periplasmic iron-binding protein [K11601]
  mntB_2 (A3Q41_03668): Manganese transport system membrane protein MntB [K11602]
  A3Q41_03669: putative ABC transporter ATP-binding protein [K11603; EC 7.2.2.5]
  bioY (A3Q41_00365): Biotin transporter BioY [K03523]
  bioN (A3Q41_00361): Energy-coupling factor transporter transmembrane protein BioN [K16783]
  bioM (A3Q41_00362): Biotin transport ATP-binding protein BioM [K16784; EC 7.6.2.-]
  ecfT (A3Q41_02705): Energy-coupling factor transporter transmembrane protein EcfT [K16785]
  A3Q41_01298: hypothetical protein [K09690]
  tagH (A3Q41_01299): Teichoic acids export ATP-binding protein TagH [K09691; EC 7.5.2.14]
  ftsX (A3Q41_03458): Cell division protein FtsX [K09811]
  ftsE (A3Q41_03457): Cell division ATP-binding protein FtsE [K09812]
  A3Q41_01095: putative ABC transporter ATP-binding protein [K18887]
  A3Q41_01094: putative ABC transporter ATP-binding protein [K18888]
  A3Q41_02576: putative ABC transporter ATP-binding protein [K16012]
  cydD (A3Q41_02575): ATP-binding/permease protein CydD [K16013]
